Pyruvate metabolism in an organism or community that the file does not name
Subsystem of iGR385 (RLChang-Lab/iGR384-LGG), a genome-scale metabolic model of an organism or community that the file does not name. It holds 5 reactions and 5 genes.

- H+ + NADH + Pyruvate => L-Lactate + NAD+ in the cytosol. L-lactate dehydrogenase (EC 1.1.1.27), encoded by A0A7S7FMM7 or A0A7S7FMM7. PMID 12965367. Known heterofermenter. Data from lactocaseibacillus casei supports directionality/reversibility of this reaction, along with observations of problems with acidification of LABs.
- ATP + Bicarbonate + Pyruvate => ADP + H+ + Oxaloacetate + Phosphate in the cytosol. Pyruvate carboxylase (EC 6.4.1.1), encoded by A0A7S7FPR0.
- H+ + O2 + Phosphate + Pyruvate => Acetyl phosphate + CO2 + Hydrogen peroxide in the cytosol. Pyruvate oxidase, encoded by A0A7S7FMK2.
- Acetyl phosphate + H2O => Acetate + H+ + Phosphate in the cytosol. Acylphosphatase (2) (EC 3.6.1.7), encoded by A0A7S7JHH6.
- Acetyl-CoA + Carboxybiotin-carboxyl-carrier protein => Holocarboxylase (biotin covalent bound to Lys residue of apoC) + Malonyl CoA in the cytosol. Acetyl-CoA:carbon-dioxide ligase (ADP-forming) (EC 6.4.1.2), encoded by A0A7S7FQ66.